One subsystem of model_Lplantarum (BioSystemsUM/merlinv4_paper), a genome-scale metabolic model of Lactiplantibacillus plantarum WCFS1: 35 reactions and 11 genes.

1. ATP + Acetyl-CoA + HCO3- <=> ADP + Orthophosphate + Malonyl-CoA, EC 6.4.1.2
   ATP + HCO3- + Acetyl-CoA ⇌ ADP + Malonyl-CoA + Orthophosphate  (inside)
   Genes: lp_0590 or lp_1678 or lp_0589
   KEGG R00742

2. Malonyl-CoA + Acyl-carrier protein <=> CoA + Malonyl-[acyl-carrier protein], EC 2.3.1.86, 2.3.1.85, 2.3.1.39
   Acyl-carrier protein + Malonyl-CoA ⇌ Malonyl-[acyl-carrier protein] + CoA  (inside)
   Genes: lp_1673
   KEGG R01626

3. Acetyl-[acyl-carrier protein] + Malonyl-[acyl-carrier protein] <=> Acetoacetyl-[acp] + CO2 + Acyl-carrier protein, EC 2.3.1.179, 2.3.1.86, 2.3.1.41, 2.3.1.85
   Acetyl-[acyl-carrier protein] + Malonyl-[acyl-carrier protein] ⇌ Acyl-carrier protein + Acetoacetyl-[acp] + CO2  (inside)
   Genes: lp_1675
   KEGG R04355

4. Butyryl-[acp] + Malonyl-[acyl-carrier protein] <=> 3-Oxohexanoyl-[acp] + CO2 + Acyl-carrier protein, EC 2.3.1.179, 2.3.1.86, 2.3.1.41, 2.3.1.85
   Butyryl-[acp] + Malonyl-[acyl-carrier protein] ⇌ Acyl-carrier protein + 3-Oxohexanoyl-[acp] + CO2  (inside)
   Genes: lp_1675
   KEGG R04952

5. Hexadecenoyl-[acyl-carrier protein] + H2O <=> Acyl-carrier protein + (9Z)-Hexadecenoic acid, EC 3.1.2.14
   H2O + Hexadecenoyl-[acyl-carrier protein] ⇌ Acyl-carrier protein + (9Z)-Hexadecenoic acid  (inside)
   Genes: lp_0708
   KEGG R08162

6. Hexadecanoyl-[acp] + Malonyl-[acyl-carrier protein] <=> 3-Oxostearoyl-[acp] + Acyl-carrier protein + CO2, EC 2.3.1.199, 2.3.1.179, 2.3.1.41
   Hexadecanoyl-[acp] + Malonyl-[acyl-carrier protein] ⇌ Acyl-carrier protein + 3-Oxostearoyl-[acp] + CO2  (inside)
   Genes: lp_1675
   KEGG R07762

7. Long-chain acyl-[acyl-carrier protein] + H2O <=> Acyl-carrier protein + Long-chain fatty acid, EC 3.1.2.21, 3.1.2.14
   H2O + Long-chain acyl-[acyl-carrier protein] ⇌ Acyl-carrier protein + Long-chain fatty acid  (inside)
   Genes: lp_0708
   KEGG R12329

8. Tetradecanoyl-[acp] + H2O <=> Acyl-carrier protein + Tetradecanoic acid, EC 3.1.2.14
   H2O + Tetradecanoyl-[acp] ⇌ Acyl-carrier protein + Tetradecanoic acid  (inside)
   Genes: lp_0708
   KEGG R08159

9. Tetradecanoyl-[acp] + Malonyl-[acyl-carrier protein] <=> 3-Oxohexadecanoyl-[acp] + CO2 + Acyl-carrier protein, EC 2.3.1.179, 2.3.1.86, 2.3.1.41, 2.3.1.85
   Tetradecanoyl-[acp] + Malonyl-[acyl-carrier protein] ⇌ 3-Oxohexadecanoyl-[acp] + Acyl-carrier protein + CO2  (inside)
   Genes: lp_1675
   KEGG R04968

10. Dodecanoyl-[acyl-carrier protein] + Malonyl-[acyl-carrier protein] <=> 3-Oxotetradecanoyl-[acp] + CO2 + Acyl-carrier protein, EC 2.3.1.179, 2.3.1.86, 2.3.1.41, 2.3.1.85
   Malonyl-[acyl-carrier protein] + Dodecanoyl-[acyl-carrier protein] ⇌ Acyl-carrier protein + 3-Oxotetradecanoyl-[acp] + CO2  (inside)
   Genes: lp_1675
   KEGG R04726

11. Hexanoyl-[acp] + Malonyl-[acyl-carrier protein] <=> 3-Oxooctanoyl-[acp] + CO2 + Acyl-carrier protein, EC 2.3.1.179, 2.3.1.86, 2.3.1.41, 2.3.1.85
   Hexanoyl-[acp] + Malonyl-[acyl-carrier protein] ⇌ 3-Oxooctanoyl-[acp] + Acyl-carrier protein + CO2  (inside)
   Genes: lp_1675
   KEGG R04957

12. Acyl-[acyl-carrier protein] + Malonyl-[acyl-carrier protein] <=> 3-Oxoacyl-[acyl-carrier protein] + CO2 + Acyl-carrier protein, EC 2.3.1.179, 2.3.1.41
   Malonyl-[acyl-carrier protein] + Acyl-[acyl-carrier protein] ⇌ Acyl-carrier protein + 3-Oxoacyl-[acyl-carrier protein] + CO2  (inside)
   Genes: lp_1675
   KEGG R02768

13. Decanoyl-[acp] + Malonyl-[acyl-carrier protein] <=> 3-Oxododecanoyl-[acp] + CO2 + Acyl-carrier protein, EC 2.3.1.179, 2.3.1.86, 2.3.1.41, 2.3.1.85
   Decanoyl-[acp] + Malonyl-[acyl-carrier protein] ⇌ Acyl-carrier protein + 3-Oxododecanoyl-[acp] + CO2  (inside)
   Genes: lp_1675
   KEGG R04963

14. Oleoyl-[acyl-carrier protein] + H2O <=> Acyl-carrier protein + (9Z)-Octadecenoic acid, EC 3.1.2.14
   H2O + Oleoyl-[acyl-carrier protein] ⇌ Acyl-carrier protein + (9Z)-Octadecenoic acid  (inside)
   Genes: lp_0708
   KEGG R02814

15. Dodecanoyl-[acyl-carrier protein] + H2O <=> Acyl-carrier protein + Dodecanoic acid, EC 3.1.2.21, 3.1.2.14
   H2O + Dodecanoyl-[acyl-carrier protein] ⇌ Acyl-carrier protein + Dodecanoic acid  (inside)
   Genes: lp_0708
   KEGG R04014

16. Octadecanoyl-[acyl-carrier protein] + H2O <=> Acyl-carrier protein + Octadecanoic acid, EC 3.1.2.14
   H2O + Octadecanoyl-[acyl-carrier protein] ⇌ Acyl-carrier protein + Octadecanoic acid  (inside)
   Genes: lp_0708
   KEGG R08163

17. Hexadecanoyl-[acp] + H2O <=> Acyl-carrier protein + Hexadecanoic acid, EC 2.3.1.85, 3.1.2.14
   H2O + Hexadecanoyl-[acp] ⇌ Acyl-carrier protein + Hexadecanoic acid  (inside)
   Genes: lp_0708
   KEGG R01706

18. Octanoyl-[acp] + Malonyl-[acyl-carrier protein] <=> 3-Oxodecanoyl-[acp] + CO2 + Acyl-carrier protein, EC 2.3.1.179, 2.3.1.86, 2.3.1.41, 2.3.1.85
   Malonyl-[acyl-carrier protein] + Octanoyl-[acp] ⇌ Acyl-carrier protein + CO2 + 3-Oxodecanoyl-[acp]  (inside)
   Genes: lp_1675
   KEGG R04960

19. Acetyl-CoA + Malonyl-[acyl-carrier protein] <=> Acetoacetyl-[acp] + CoA + CO2, EC 2.3.1.180
   Malonyl-[acyl-carrier protein] + Acetyl-CoA ⇌ Acetoacetyl-[acp] + CO2 + CoA  (inside)
   Genes: lp_1671
   KEGG R10707

20. Butyryl-[acp] + NAD+ <=> But-2-enoyl-[acyl-carrier protein] + NADH + H+, EC 1.3.1.9
   Butyryl-[acp] + NAD+ ⇌ H+ + But-2-enoyl-[acyl-carrier protein] + NADH  (inside)
   Genes: lp_0912 or lp_1681
   KEGG R04429

21. (3R)-3-Hydroxybutanoyl-[acyl-carrier protein] <=> But-2-enoyl-[acyl-carrier protein] + H2O, EC 2.3.1.86, 2.3.1.85, 4.2.1.59
   (3R)-3-Hydroxybutanoyl-[acyl-carrier protein] ⇌ H2O + But-2-enoyl-[acyl-carrier protein]  (inside)
   Genes: lp_1670
   KEGG R04428

22. (3R)-3-Hydroxydecanoyl-[acyl-carrier protein] <=> trans-Dec-2-enoyl-[acp] + H2O, EC 2.3.1.86, 2.3.1.85, 4.2.1.59
   (3R)-3-Hydroxydecanoyl-[acyl-carrier protein] ⇌ H2O + trans-Dec-2-enoyl-[acp]  (inside)
   Genes: lp_1670
   KEGG R04535

23. Decanoyl-[acp] + NAD+ <=> trans-Dec-2-enoyl-[acp] + NADH + H+, EC 1.3.1.9
   Decanoyl-[acp] + NAD+ ⇌ H+ + NADH + trans-Dec-2-enoyl-[acp]  (inside)
   Genes: lp_0912 or lp_1681
   KEGG R04961

24. Hexanoyl-[acp] + NAD+ <=> trans-Hex-2-enoyl-[acp] + NADH + H+, EC 1.3.1.9
   Hexanoyl-[acp] + NAD+ ⇌ H+ + trans-Hex-2-enoyl-[acp] + NADH  (inside)
   Genes: lp_0912 or lp_1681
   KEGG R04955

25. (R)-3-Hydroxyhexanoyl-[acp] <=> trans-Hex-2-enoyl-[acp] + H2O, EC 2.3.1.86, 2.3.1.85, 4.2.1.59
   (R)-3-Hydroxyhexanoyl-[acp] ⇌ H2O + trans-Hex-2-enoyl-[acp]  (inside)
   Genes: lp_1670
   KEGG R04954

26. (3R)-3-Hydroxytetradecanoyl-[acyl-carrier protein] <=> trans-Tetradec-2-enoyl-[acp] + H2O, EC 2.3.1.86, 2.3.1.85, 4.2.1.59
   (3R)-3-Hydroxytetradecanoyl-[acyl-carrier protein] ⇌ H2O + trans-Tetradec-2-enoyl-[acp]  (inside)
   Genes: lp_1670
   KEGG R04568

27. Tetradecanoyl-[acp] + NAD+ <=> trans-Tetradec-2-enoyl-[acp] + NADH + H+, EC 1.3.1.9
   Tetradecanoyl-[acp] + NAD+ ⇌ H+ + trans-Tetradec-2-enoyl-[acp] + NADH  (inside)
   Genes: lp_0912 or lp_1681
   KEGG R04966

28. (3R)-3-Hydroxyoctanoyl-[acyl-carrier protein] <=> trans-Oct-2-enoyl-[acp] + H2O, EC 2.3.1.86, 2.3.1.85, 4.2.1.59
   (3R)-3-Hydroxyoctanoyl-[acyl-carrier protein] ⇌ H2O + trans-Oct-2-enoyl-[acp]  (inside)
   Genes: lp_1670
   KEGG R04537

29. Octanoyl-[acp] + NAD+ <=> trans-Oct-2-enoyl-[acp] + NADH + H+, EC 1.3.1.9
   NAD+ + Octanoyl-[acp] ⇌ H+ + NADH + trans-Oct-2-enoyl-[acp]  (inside)
   Genes: lp_0912 or lp_1681
   KEGG R04958

30. Dodecanoyl-[acyl-carrier protein] + NAD+ <=> trans-Dodec-2-enoyl-[acp] + NADH + H+, EC 1.3.1.9
   NAD+ + Dodecanoyl-[acyl-carrier protein] ⇌ H+ + NADH + trans-Dodec-2-enoyl-[acp]  (inside)
   Genes: lp_0912 or lp_1681
   KEGG R04724

31. (R)-3-Hydroxydodecanoyl-[acp] <=> trans-Dodec-2-enoyl-[acp] + H2O, EC 2.3.1.86, 2.3.1.85, 4.2.1.59
   (R)-3-Hydroxydodecanoyl-[acp] ⇌ H2O + trans-Dodec-2-enoyl-[acp]  (inside)
   Genes: lp_1670
   KEGG R04965

32. (2E)-Octadecenoyl-[acp] + NADH + H+ <=> Octadecanoyl-[acyl-carrier protein] + NAD+, EC 1.3.1.9
   H+ + (2E)-Octadecenoyl-[acp] + NADH ⇌ Octadecanoyl-[acyl-carrier protein] + NAD+  (inside)
   Genes: lp_1681
   KEGG R07765

33. Hexadecanoyl-[acp] + NAD+ <=> trans-Hexadec-2-enoyl-[acp] + NADH + H+, EC 1.3.1.9
   NAD+ + Hexadecanoyl-[acp] ⇌ H+ + trans-Hexadec-2-enoyl-[acp] + NADH  (inside)
   Genes: lp_0912 or lp_1681
   KEGG R04969

34. (3R)-3-Hydroxypalmitoyl-[acyl-carrier protein] <=> trans-Hexadec-2-enoyl-[acp] + H2O, EC 2.3.1.86, 2.3.1.85, 4.2.1.59
   (3R)-3-Hydroxypalmitoyl-[acyl-carrier protein] ⇌ H2O + trans-Hexadec-2-enoyl-[acp]  (inside)
   Genes: lp_1670
   KEGG R04544

35. (3R)-3-Hydroxyacyl-[acyl-carrier protein] <=> trans-2,3-Dehydroacyl-[acyl-carrier protein] + H2O, EC 4.2.1.59
   (3R)-3-Hydroxyacyl-[acyl-carrier protein] ⇌ H2O + trans-2,3-Dehydroacyl-[acyl-carrier protein]  (inside)
   Genes: lp_1670 or lp_1677
   KEGG R10208

Subsystem: Fatty acid biosynthesis